MetaCyc:vitamin E biosynthesis (tocopherols) in an organism or community that the file does not name
Subsystem of Model Exported from COBRA Toolbox (emilpaulitz/PCM), a genome-scale metabolic model of an organism or community that the file does not name. It holds 12 reactions and 5 genes.

reaction | equation | compartment | EC | gene rule | PMID
R02521: 4-hydroxyphenylpyruvate:oxygen oxidoreductase (hydroxylating,decarboxylating); 1.13.11.27 | O2, oxygen + 3-(4-Hydroxyphenyl)pyruvate + 7.53333 prot_P93836 -> Homogentisate + CO2, carbon dioxide | chloroplast | 1.13.11.27 | At1g06570 | -
R07500: phytyl-diphosphate:homogentisate phytyltransferase (decarboxylating) | Homogentisate + [PR010401] Phytyl_diphosphate + 5.83112 prot_Q8VWJ1 -> Diphosphate, Pyrophosphate + 2-Methyl-6-phytylquinol + CO2, carbon dioxide | chloroplast | 2.5.1.115 | At2g18950 | -
R07501: S-adenosyl-L-methionine:2-methyl-6-phytyl-1,4-benzoquinol C3-methyltransferase | 2-Methyl-6-phytylquinol + S-Adenosylmethionine + 0.150496 prot_Q9LY74 -> H+, proton + 2,3-Dimethyl-5-phytylquinol + Adenosylhomocysteine | chloroplast | 2.1.1.295 | At3g63410 | -
R07501_REV: S-adenosyl-L-methionine:2-methyl-6-phytyl-1,4-benzoquinol C3-methyltransferase (reversible) | H+, proton + 2,3-Dimethyl-5-phytylquinol + Adenosylhomocysteine + 0.194986 prot_Q9LY74 -> 2-Methyl-6-phytylquinol + S-Adenosylmethionine | chloroplast | 2.1.1.295 | At3g63410 | -
R07503: delta-tocopherol lyase (decyclizing) | 2-Methyl-6-phytylquinol + 0.625611 prot_Q94FY7 -> delta-Tocopherol | chloroplast | 5.5.1.24 | At4g32770 | -
R07503_REV: delta-tocopherol lyase (decyclizing) (reversible) | delta-Tocopherol + 0.754851 prot_Q94FY7 -> 2-Methyl-6-phytylquinol | chloroplast | 5.5.1.24 | At4g32770 | -
R07504: S-adenosyl-L-methionine:delta-tocopherol 5-O-methyltransferase | delta-Tocopherol + S-Adenosylmethionine + 352546 prot_Q9ZSK1 -> H+, proton + beta-Tocopherol + Adenosylhomocysteine | chloroplast | 2.1.1.95 | At1g64970 | -
R07508_REV: (reversible) | H+, proton + alpha-Tocopherol + Adenosylhomocysteine + 0.447505 prot_standard -> beta-Tocopherol + S-Adenosylmethionine | chloroplast | - | - | -
R07508: rxn07339 | beta-Tocopherol + S-Adenosylmethionine + 0.447505 prot_standard -> H+, proton + alpha-Tocopherol + Adenosylhomocysteine | chloroplast | - | - | -
R07236: S-adenosyl-L-methionine:gamma-tocopherol 5-O-methyltransferase | gamma-Tocopherol + S-Adenosylmethionine + 3525.46 prot_Q9ZSK1 -> H+, proton + alpha-Tocopherol + Adenosylhomocysteine | chloroplast | 2.1.1.95 | At1g64970 | -
R07502: gamma-tocopherol lyase (decyclizing) | 2,3-Dimethyl-5-phytylquinol + 0.506237 prot_Q94FY7 -> gamma-Tocopherol | chloroplast | 5.5.1.24 | At4g32770 | -
R07502_REV: gamma-tocopherol lyase (decyclizing) (reversible) | gamma-Tocopherol + 0.677927 prot_Q94FY7 -> 2,3-Dimethyl-5-phytylquinol | chloroplast | 5.5.1.24 | At4g32770 | -

Genes: At1g06570, At1g64970, At2g18950, At3g63410, At4g32770